Cofactor and Prosthetic Group Biosynthesis in an organism or community that the file does not name
Subsystem of iEhep (maureencarey/paradigm), a genome-scale metabolic model of an organism or community that the file does not name. It holds 37 reactions and 7 genes.
The model file names no subsystems; reactions are grouped by the subsystem or pathway that their identifiers have in BiGG, VMH, KEGG or MetaCyc, so a group may be only a fragment of its pathway.

reaction | equation | compartment | EC | gene rule | PMID
E4PD: Erythrose 4-phosphate dehydrogenase | D-Erythrose 4-phosphate + H2O + NAD+ => 4-Phospho-D-erythronate + 2 H+ + NADH | cytoplasm | 1.2.1.72 | - | -
GLUTRS: Glutamyl-tRNA synthetase | ATP + L-Glutamate + TRNA (Glu) => AMP + L-Glutamyl-tRNA(Glu) + Diphosphate | cytoplasm | 6.1.1.24, 6.1.1.17 | - | -
PANTS: Pantothenate synthase | Beta-Alanine + ATP + (R)-Pantoate => AMP + H+ + (R)-Pantothenate + Diphosphate | cytoplasm | 6.3.2.1 | - | -
THZPSN: Thiazole phosphate synthesis | ATP + L-Cysteine + 1-deoxy-D-xylulose 5-phosphate + L-Tyrosine => 4-Hydroxy-benzyl alcohol + 4-Methyl-5-(2-phosphoethyl)-thiazole + L-Alanine + AMP + CO2 + H2O + H+ + Diphosphate | cytoplasm | - | - | -
AOXSr: 8-amino-7-oxononanoate synthase | L-Alanine + H+ + Pimeloyl-CoA => 8-Amino-7-oxononanoate + CO2 + CoA | cytoplasm | 2.3.1.47 | - | -
ALATA_L2: Alanine transaminase | L-Alanine + Pyridoxal 5'-phosphate => Pyridoxamine 5'-phosphate + Pyruvate | cytoplasm | - | - | -
AOXSr2: 8-amino-7-oxononanoate synthase | L-Alanine + Pimeloyl-[acyl-carrier protein] => 8-Amino-7-oxononanoate + Acyl carrier protein + CO2 | cytoplasm | 2.3.1.47 | - | -
ALATA_D2: D-alanine transaminase | D-Alanine + Pyridoxal 5'-phosphate => Pyridoxamine 5'-phosphate + Pyruvate | cytoplasm | - | - | -
DHFR: Dihydrofolate reductase | 7,8-Dihydrofolate + H+ + NADPH => NADP+ + 5,6,7,8-Tetrahydrofolate | cytoplasm | 1.5.1.3 | - | -
GRTT: Geranyltranstransferase | Geranyl diphosphate + Isopentenyl diphosphate => Farnesyl diphosphate + Diphosphate | cytoplasm | 2.5.1.10 | - | -
UDCPDPS: Undecaprenyl diphosphate synthase | Farnesyl diphosphate + 8 Isopentenyl diphosphate => 8 Diphosphate + Undecaprenyl diphosphate | cytoplasm | 2.5.1.31 | - | -
DNTPPA: Dihydroneopterin triphosphate pyrophosphatase | 2-Amino-4-hydroxy-6-(erythro-1,2,3-trihydroxypropyl)dihydropteridine triphosphate + H2O => Dihydroneopterin monophosphate + H+ + Diphosphate | cytoplasm | 3.6.1.67 | - | -
DNMPPA: Dihydroneopterin monophosphate dephosphorylase | Dihydroneopterin monophosphate + H2O => Dihydroneopterin + Phosphate | cytoplasm | 3.6.1.- | - | -
NADDP: NAD diphosphatase | H2O + NAD+ => AMP + 2 H+ + NMN | cytoplasm | 3.6.1.22, 3.6.1.9 | - | -
SUCBZL: O-succinylbenzoate-CoA ligase | ATP + CoA + O-Succinylbenzoate => AMP + Diphosphate + O-Succinylbenzoyl-CoA | cytoplasm | 6.2.1.26 | - | -
TDP: Thiamin pyrophosphatase | H2O + Thiamine diphosphate => H+ + Phosphate + Thiamin monophosphate | cytoplasm | 3.6.1.-, 3.6.1.15 | EHP00_1516 or EHP00_6 or EHP00_1734 or EHP00_524 or EHP00_744 | -
GTHOr: Glutathione oxidoreductase | Oxidized glutathione + H+ + NADPH => 2 Reduced glutathione + NADP+ | cytoplasm | 1.8.1.7 | EHP00_1317 | -
FALGTHLs: Formaldehyde glutathione ligase (spontaneous) | Formaldehyde + Reduced glutathione => Hydroxymethylglutathione | cytoplasm | 4.4.1.22 | EHP00_403 | -
NADDPe: NAD diphosphatase (extracellular) | H2O + NAD+ => AMP + 2 H+ + NMN | extracellular | 3.6.1.22, 3.6.1.9 | - | -
CPC6R: Precorrin-6A reductase | Cobalt-precorrin 6 + H+ + NADPH => Cobalt-dihydro-precorrin 6 + NADP+ | cytoplasm | 1.3.1.54 | - | -
UPP3MT: Uroporphyrinogen methyltransferase | 2 S-Adenosyl-L-methionine + Uroporphyrinogen III => 2 S-Adenosyl-L-homocysteine + Dihydrosirohydrochlorin + H+ | cytoplasm | 2.1.1.107 | - | -
DSCLCOCH: Sirohydrochlorin cobaltochelatase | Co2+ + Dihydrosirohydrochlorin => Cobalt-precorrin-2 + 2 H+ | cytoplasm | 4.99.1.3 | - | -
CPC2MT: Precorrin-2 C20-methyltransferase | S-Adenosyl-L-methionine + Cobalt-precorrin-2 => S-Adenosyl-L-homocysteine + Cobalt-precorrin 3 + H+ | cytoplasm | 2.1.1.151 | - | -
CPC3MT: Precorrin-3B C17-methyltransferase | S-Adenosyl-L-methionine + Cobalt-precorrin 3 => S-Adenosyl-L-homocysteine + Cobalt-precorrin 4 | cytoplasm | 2.1.1.131 | - | -
NADPPPS: NADP phosphatase | H2O + NADP+ => NAD+ + Phosphate | cytoplasm | 3.1.3.1, 3.1.3.2, 3.1.3.- | - | -
OPMEACPD: 3-Oxo-pimeloyl-[ACP] methyl ester dehydratase | 3-Hydroxypimeloyl-[acyl-carrier protein] methyl ester => Enoylpimeloyl-[acyl-carrier protein] methyl ester + H2O | cytoplasm | 4.2.1.59 | - | -
EPMEACPR: Enoylpimeloyl-[ACP] methyl ester reductase | Enoylpimeloyl-[acyl-carrier protein] methyl ester + H+ + NADPH => NADP+ + Pimeloyl-[acyl-carrier protein] methyl ester | cytoplasm | 1.3.1.10 | - | -
PMEACPE: Pimeloyl-[ACP] methyl ester esterase | H2O + Pimeloyl-[acyl-carrier protein] methyl ester => Methanol + Pimeloyl-[acyl-carrier protein] | cytoplasm | 3.1.1.85 | - | -
I4FE4ST: ISC [4Fe-4S] Transfer | 4 H+ + IscU with bound [4Fe-4S] cluster => [4Fe-4S] iron-sulfur cluster + IscU scaffold protein | cytoplasm | - | - | -
I2FE2SS: ISC [2Fe-2S] Synthesis | FADH2 + 2 Fe2+ + 2 IscS with bound sulfur + IscU scaffold protein => FAD + 6 H+ + 2 IscS sulfur acceptor protein + IscU with bound [2Fe-2S] cluster | cytoplasm | - | - | -
ICYSDS: ISC Cysteine desulfuration | L-Cysteine + IscS sulfur acceptor protein => L-Alanine + IscS with bound sulfur | cytoplasm | - | - | -
MOADSUx: MoaD sulfuration (nadh, assumed) | IscS with bound sulfur + MoaD Protein with bound AMP + NADH => AMP + IscS sulfur acceptor protein + MoaD Protein with thiocarboxylate + NAD+ | cytoplasm | - | - | -
I2FE2SS2: ISC [2Fe-2S] Synthesis II | FADH2 + 2 Fe2+ + 2 IscS with bound sulfur + IscU with bound [2Fe-2S] cluster => FAD + 6 H+ + 2 IscS sulfur acceptor protein + IscU with two bound [2Fe-2S] clusters | cytoplasm | - | - | -
I4FE4SR: ISC [4Fe-4S] Reduction | FADH2 + 2 H+ + IscU with two bound [2Fe-2S] clusters => FAD + IscU with bound [4Fe-4S] cluster | cytoplasm | - | - | -
I2FE2SR: ISC [2Fe-2S] regeneration | [2Fe-1S] desulfurated iron-sulfur cluster + IscS with bound sulfur + IscU scaffold protein => 4 H+ + IscS sulfur acceptor protein + IscU with bound [2Fe-2S] cluster | cytoplasm | - | - | -
I2FE2ST: ISC [2Fe-2S] Transfer | 4 H+ + IscU with bound [2Fe-2S] cluster => [2Fe-2S] iron-sulfur cluster + IscU scaffold protein | cytoplasm | - | - | -
THZPSN3: Thiazole phosphate synthesis | ATP + Dehydroglycine + 1-deoxy-D-xylulose 5-phosphate + H+ + IscS with bound sulfur + NADPH => 4-Methyl-5-(2-phosphoethyl)-thiazole + AMP + CO2 + 2 H2O + IscS sulfur acceptor protein + NADP+ + Diphosphate | cytoplasm | - | - | -

Genes: EHP00_403, EHP00_1516, EHP00_6, EHP00_1734, EHP00_524, EHP00_744, EHP00_1317